Pathway: Nucleotide metabolism - Acetomicrobium mobile
KEGG pathway amo01232
Organism: Acetomicrobium mobile (Prokaryotes > Bacteria > Synergistota > Acetomicrobium)
Genes are placed on KEGG's reference pathway by orthology. The organism may not use every step.
Class: Pathway map

[Guanine ribonucleotide biosynthesis, IMP => GDP,GTP (module M00050, partly present)]
Step 1: IMP => Xanthosine 5'-phosphate. IMP + NAD+ + H2O <=> Xanthosine 5'-phosphate + NADH + H+ (R01130, EC 1.1.1.205). Catalysed by IMP dehydrogenase: Anamo_0823.
Step 2: Xanthosine 5'-phosphate => GMP. ATP + Xanthosine 5'-phosphate + Ammonia <=> AMP + Diphosphate + GMP (R01230, EC 6.3.5.2). Catalysed by GMP synthase (glutamine-hydrolysing): Anamo_1610. Alternatively: ATP + Xanthosine 5'-phosphate + L-Glutamine + H2O <=> AMP + Diphosphate + GMP + L-Glutamate (R01231, EC 6.3.5.2). Catalysed by GMP synthase (glutamine-hydrolysing): Anamo_1610.
Step 3: GMP <=> GDP. ATP + GMP <=> ADP + GDP (R00332, EC 2.7.4.8). Catalysed by guanylate kinase: Anamo_0954.
Step 4: GDP <=> GTP. Reaction R00330. No gene is listed for this step.

[Pyrimidine deoxyribonucleotide biosynthesis, UDP => dTTP (module M00938, partly present)]
Step 1: UDP <=> dUDP. dUDP + Thioredoxin disulfide + H2O <=> Thioredoxin + UDP (R02018, EC 1.17.4.1). Catalysed by ribonucleoside-diphosphate reductase alpha chain: Anamo_0380.
Step 2: dUDP <=> dUTP. Reaction R02331. No gene is listed for this step.
Step 3: dUTP => dUMP. dUTP + H2O <=> dUMP + Diphosphate (R02100, EC 3.6.1.23). Catalysed by dUTP diphosphatase: Anamo_0605.
Step 4: dUMP => dTMP. 5,10-Methylenetetrahydrofolate + dUMP + NADPH + H+ <=> Tetrahydrofolate + dTMP + NADP+ (R06613, EC 2.1.1.148). Catalysed by thymidylate synthase (FAD): Anamo_0651.
Step 5: dTMP => dTDP. ATP + dTMP <=> ADP + dTDP (R02094, EC 2.7.4.9). Catalysed by dTMP kinase: Anamo_0638.
Step 6: dTDP <=> dTTP. Reaction R02093. No gene is listed for this step.

[Adenine ribonucleotide biosynthesis, IMP => ADP,ATP (module M00049, partly present)]
Step 1: IMP => N6-(1,2-Dicarboxyethyl)-AMP. GTP + IMP + L-Aspartate <=> GDP + Orthophosphate + N6-(1,2-Dicarboxyethyl)-AMP (R01135, EC 6.3.4.4). Catalysed by adenylosuccinate synthase: Anamo_0564.
Step 2: N6-(1,2-Dicarboxyethyl)-AMP => AMP. N6-(1,2-Dicarboxyethyl)-AMP <=> Fumarate + AMP (R01083, EC 4.3.2.2). Catalysed by adenylosuccinate lyase: Anamo_0645.
Step 3: AMP <=> ADP. ATP + AMP <=> 2 ADP (R00127, EC 2.7.4.3). Catalysed by adenylate kinase: Anamo_0495.
Step 4: ADP <=> ATP. Reaction R00331. No gene is listed for this step.

[Pyrimidine ribonucleotide biosynthesis, UMP => UDP/UTP,CDP/CTP (module M00052, partly present)]
Step 1: UMP <=> UDP. ATP + UMP <=> ADP + UDP (R00158, EC 2.7.4.22). Catalysed by uridylate kinase: Anamo_1419.
Step 2: UDP <=> UTP. Reaction R00156. No gene is listed for this step.
Step 3: UTP => CTP. ATP + UTP + Ammonia <=> ADP + Orthophosphate + CTP (R00571, EC 6.3.4.2). Catalysed by CTP synthase: Anamo_1517. Alternatively: ATP + UTP + L-Glutamine + H2O <=> ADP + Orthophosphate + CTP + L-Glutamate (R00573, EC 6.3.4.2). Catalysed by CTP synthase: Anamo_1517.
Step 4: CTP <=> CDP. Reaction R00570. No gene is listed for this step.

[Guanine ribonucleotide degradation, GMP => Urate (module M00959, partly present)]
Step 1: GMP => Guanosine. GMP + H2O <=> Guanosine + Orthophosphate (R01227, EC 3.1.3.5). Catalysed by 5'/3'-nucleotidase: Anamo_1408.
Step 2: Guanosine <=> Guanine. Guanosine + Orthophosphate <=> Guanine + alpha-D-Ribose 1-phosphate (R02147, EC 2.4.2.1). Catalysed by purine-nucleoside phosphorylase: Anamo_0794.
Step 3: Guanine => Xanthine. Reaction R01676. No gene is listed for this step.
Step 4: Xanthine => Urate. Xanthine + NAD+ + H2O <=> Urate + NADH + H+ (R02103, EC 1.17.1.4). Catalysed by xanthine dehydrogenase molybdenum-binding subunit: Anamo_1434; xanthine dehydrogenase small subunit: Anamo_1345.

[Further reactions]
- ADP => dADP. dADP + Thioredoxin disulfide + H2O <=> Thioredoxin + ADP (R02017, EC 1.17.4.1). Catalysed by ribonucleoside-diphosphate reductase alpha chain: Anamo_0380.
- GDP => dGDP. dGDP + Thioredoxin disulfide + H2O <=> GDP + Thioredoxin (R02019, EC 1.17.4.1). Catalysed by ribonucleoside-diphosphate reductase alpha chain: Anamo_0380.
- CDP => dCDP. dCDP + Thioredoxin disulfide + H2O <=> Thioredoxin + CDP (R02024, EC 1.17.4.1). Catalysed by ribonucleoside-diphosphate reductase alpha chain: Anamo_0380.
- IMP => Inosine. IMP + H2O <=> Inosine + Orthophosphate (R01126, EC 3.1.3.5). Catalysed by 5'/3'-nucleotidase: Anamo_1408.
- AMP => Adenosine. AMP + H2O <=> Adenosine + Orthophosphate (R00183, EC 3.1.3.5). Catalysed by 5'/3'-nucleotidase: Anamo_1408.
- Inosine <=> Hypoxanthine. Inosine + Orthophosphate <=> Hypoxanthine + alpha-D-Ribose 1-phosphate (R01863, EC 2.4.2.1). Catalysed by purine-nucleoside phosphorylase: Anamo_0794.
- Hypoxanthine => Xanthine. Hypoxanthine + NAD+ + H2O <=> Xanthine + NADH + H+ (R01768, EC 1.17.1.4). Catalysed by xanthine dehydrogenase molybdenum-binding subunit: Anamo_1434; xanthine dehydrogenase small subunit: Anamo_1345.
- Adenine => Hypoxanthine. Adenine + H2O <=> Hypoxanthine + Ammonia (R01244, EC 3.5.4.2). Catalysed by adenine deaminase: Anamo_1562, Anamo_1915.
- Hypoxanthine => IMP. IMP + Diphosphate <=> Hypoxanthine + 5-Phospho-alpha-D-ribose 1-diphosphate (R01132, EC 2.4.2.8). Catalysed by hypoxanthine phosphoribosyltransferase: Anamo_0840.
- dGTP => Deoxyguanosine. dGTP + H2O <=> Deoxyguanosine + Triphosphate (R01856, EC 3.1.5.1). Catalysed by dGTPase: Anamo_0690.
- dGMP => Deoxyguanosine. dGMP + H2O <=> Deoxyguanosine + Orthophosphate (R01968, EC 3.1.3.5). Catalysed by 5'/3'-nucleotidase: Anamo_1408.
- Deoxyguanosine <=> Guanine. Deoxyguanosine + Orthophosphate <=> Guanine + 2-Deoxy-D-ribose 1-phosphate (R01969, EC 2.4.2.1). Catalysed by purine-nucleoside phosphorylase: Anamo_0794.
- Guanine => GMP. GMP + Diphosphate <=> Guanine + 5-Phospho-alpha-D-ribose 1-diphosphate (R01229, EC 2.4.2.22, 2.4.2.8). Catalysed by hypoxanthine phosphoribosyltransferase: Anamo_0840; xanthine phosphoribosyltransferase: Anamo_2057.
- dGMP <=> dGDP. ATP + dGMP <=> ADP + dGDP (R02090, EC 2.7.4.8). Catalysed by guanylate kinase: Anamo_0954.
- Uracil => UMP. UMP + Diphosphate <=> Uracil + 5-Phospho-alpha-D-ribose 1-diphosphate (R00966, EC 2.4.2.9). Catalysed by uracil phosphoribosyltransferase: Anamo_0758; pyrimidine operon attenuation protein / uracil phosphoribosyltransferase: Anamo_0623.
- UMP => Uridine. UMP + H2O <=> Uridine + Orthophosphate (R00963, EC 3.1.3.5). Catalysed by 5'/3'-nucleotidase: Anamo_1408.
- Uridine => UMP. ATP + Uridine <=> ADP + UMP (R00964, EC 2.7.1.48). Catalysed by uridine kinase: Anamo_1657.
- Uridine => UMP. GTP + Uridine <=> GDP + UMP (R00968, EC 2.7.1.48). Catalysed by uridine kinase: Anamo_1657.
- Uridine <=> Uracil. Uridine + Orthophosphate <=> Uracil + alpha-D-Ribose 1-phosphate (R01876, EC 2.4.2.2). Catalysed by pyrimidine-nucleoside phosphorylase: Anamo_1465.
- CMP => Cytidine. CMP + H2O <=> Cytidine + Orthophosphate (R00511, EC 3.1.3.5). Catalysed by 5'/3'-nucleotidase: Anamo_1408.
- Cytidine => CMP. ATP + Cytidine <=> ADP + CMP (R00513, EC 2.7.1.48). Catalysed by uridine kinase: Anamo_1657.
- CMP <=> CDP. ATP + CMP <=> ADP + CDP (R00512, EC 2.7.4.25). Catalysed by CMP/dCMP kinase: Anamo_0959.
- Cytidine => CMP. GTP + Cytidine <=> GDP + CMP (R00517, EC 2.7.1.48). Catalysed by uridine kinase: Anamo_1657.
- Cytidine => Uridine. Cytidine + H2O <=> Uridine + Ammonia (R01878, EC 3.5.4.5). Catalysed by cytidine deaminase: Anamo_1491.
- Cytidine <=> Cytosine. Cytidine + Orthophosphate <=> Cytosine + alpha-D-Ribose 1-phosphate (R02296, EC 2.4.2.2). Catalysed by pyrimidine-nucleoside phosphorylase: Anamo_1465.
- dUMP => dUDP. ATP + dUMP <=> ADP + dUDP (R02098, EC 2.7.4.9). Catalysed by dTMP kinase: Anamo_0638.
- dUMP => Deoxyuridine. dUMP + H2O <=> Deoxyuridine + Orthophosphate (R02102, EC 3.1.3.5). Catalysed by 5'/3'-nucleotidase: Anamo_1408.
- dCMP => Deoxycytidine. dCMP + H2O <=> Deoxycytidine + Orthophosphate (R01664, EC 3.1.3.5). Catalysed by 5'/3'-nucleotidase: Anamo_1408.
- dCMP <=> dCDP. ATP + dCMP <=> ADP + dCDP (R01665, EC 2.7.4.25). Catalysed by CMP/dCMP kinase: Anamo_0959.
- Deoxycytidine => Deoxyuridine. Deoxycytidine + H2O <=> Deoxyuridine + Ammonia (R02485, EC 3.5.4.5). Catalysed by cytidine deaminase: Anamo_1491.
- dCTP => dUTP. dCTP + H2O <=> dUTP + Ammonia (R02325, EC 3.5.4.13). Catalysed by dCTP deaminase: Anamo_0208.
- dTMP => Thymidine. dTMP + H2O <=> Thymidine + Orthophosphate (R01569, EC 3.1.3.5). Catalysed by 5'/3'-nucleotidase: Anamo_1408.
- Thymidine <=> Thymine. Thymidine + Orthophosphate <=> Thymine + 2-Deoxy-D-ribose 1-phosphate (R01570, EC 2.4.2.2). Catalysed by pyrimidine-nucleoside phosphorylase: Anamo_1465.
- dTTP => dTMP. dTTP + H2O <=> dTMP + Diphosphate (R11323, EC 3.6.1.9, 3.6.1.-). Catalysed by nucleoside triphosphate diphosphatase: Anamo_0679; nucleoside triphosphate pyrophosphatase: Anamo_0554.
- Adenosine <=> Adenine. Adenosine + Orthophosphate <=> Adenine + alpha-D-Ribose 1-phosphate (R01561, EC 2.4.2.1). Catalysed by purine-nucleoside phosphorylase: Anamo_0794.
- Xanthine => Xanthosine 5'-phosphate. Xanthosine 5'-phosphate + Diphosphate <=> Xanthine + 5-Phospho-alpha-D-ribose 1-diphosphate (R02142, EC 2.4.2.22, 2.4.2.8). Catalysed by hypoxanthine phosphoribosyltransferase: Anamo_0840; xanthine phosphoribosyltransferase: Anamo_2057.
- Xanthosine 5'-phosphate => Xanthosine. Xanthosine 5'-phosphate + H2O <=> Xanthosine + Orthophosphate (R02719, EC 3.1.3.5). Catalysed by 5'/3'-nucleotidase: Anamo_1408.
- Xanthosine <=> Xanthine. Xanthosine + Orthophosphate <=> Xanthine + alpha-D-Ribose 1-phosphate (R02297, EC 2.4.2.1). Catalysed by purine-nucleoside phosphorylase: Anamo_0794.
- ATP => AMP. ATP + H2O <=> AMP + Diphosphate (R00087, EC 3.6.1.9). Catalysed by nucleoside triphosphate diphosphatase: Anamo_0679.
- ATP => dATP. ATP + Formate <=> dATP + CO2 + H2O (R11634, EC 1.1.98.6). Catalysed by ribonucleoside-triphosphate reductase (formate): Anamo_0355.
- GTP => GMP. GTP + H2O <=> GMP + Diphosphate (R00426, EC 3.6.1.9). Catalysed by nucleoside triphosphate diphosphatase: Anamo_0679.
- GTP => dGTP. GTP + Formate <=> dGTP + CO2 + H2O (R11633, EC 1.1.98.6). Catalysed by ribonucleoside-triphosphate reductase (formate): Anamo_0355.
- UTP => UMP. UTP + H2O <=> UMP + Diphosphate (R00662, EC 3.6.1.9, 3.6.1.-). Catalysed by nucleoside triphosphate diphosphatase: Anamo_0679; nucleoside triphosphate pyrophosphatase: Anamo_0554.
- UTP => dUTP. UTP + Formate <=> dUTP + CO2 + H2O (R11635, EC 1.1.98.6). Catalysed by ribonucleoside-triphosphate reductase (formate): Anamo_0355.
- CTP => CMP. CTP + H2O <=> CMP + Diphosphate (R00515, EC 3.6.1.9, 3.6.1.-). Catalysed by nucleoside triphosphate diphosphatase: Anamo_0679; nucleoside triphosphate pyrophosphatase: Anamo_0554.
- CTP => dCTP. CTP + Formate <=> dCTP + CO2 + H2O (R11636, EC 1.1.98.6). Catalysed by ribonucleoside-triphosphate reductase (formate): Anamo_0355.
- XTP => Xanthosine 5'-phosphate. XTP + H2O <=> Xanthosine 5'-phosphate + Diphosphate (R02720, EC 3.6.1.66). Catalysed by XTP/dITP diphosphohydrolase: Anamo_1714.
- dITP => 2'-Deoxyinosine 5'-phosphate. dITP + H2O <=> 2'-Deoxyinosine 5'-phosphate + Diphosphate (R03531, EC 3.6.1.66). Catalysed by XTP/dITP diphosphohydrolase: Anamo_1714.
- 2'-Deoxyinosine 5'-phosphate => Deoxyinosine. 2'-Deoxyinosine 5'-phosphate + H2O <=> Deoxyinosine + Orthophosphate (R12958, EC 3.1.3.5). Catalysed by 5'/3'-nucleotidase: Anamo_1408.
- Deoxyinosine <=> Hypoxanthine. Deoxyinosine + Orthophosphate <=> Hypoxanthine + 2-Deoxy-D-ribose 1-phosphate (R02748, EC 2.4.2.1). Catalysed by purine-nucleoside phosphorylase: Anamo_0794.
- dAMP <=> dADP. ATP + dAMP <=> ADP + dADP (R01547, EC 2.7.4.3). Catalysed by adenylate kinase: Anamo_0495.
- dAMP => Deoxyadenosine. dAMP + H2O <=> Deoxyadenosine + Orthophosphate (R02088, EC 3.1.3.5). Catalysed by 5'/3'-nucleotidase: Anamo_1408.
- Deoxyadenosine <=> Adenine. Deoxyadenosine + Orthophosphate <=> Adenine + 2-Deoxy-D-ribose 1-phosphate (R02557, EC 2.4.2.1). Catalysed by purine-nucleoside phosphorylase: Anamo_0794.
